# Nicotinate and nicotinamide metabolism - Helicobacter pylori SouthAfrica7
KEGG pathway hes00760
Organism: Helicobacter pylori SouthAfrica7 (Prokaryotes > Bacteria > Campylobacterota > Helicobacter)
Derived from the reference map by orthology, which does not show that the pathway is active here.
Class: Metabolism > Metabolism of cofactors and vitamins

NAD biosynthesis, aspartate => quinolinate => NAD (module M00115, partly present)
1. L-Aspartate => Iminoaspartate. Reaction R00481 or R07410 or R07407. No gene is listed for this step.
2. Iminoaspartate => Quinolinate. Quinolinate + 2 H2O + Orthophosphate <=> Iminoaspartate + Glycerone phosphate (R04292, EC 2.5.1.72). Catalysed by quinolinate synthase: HPSA_07775.
3. Quinolinate => Nicotinate D-ribonucleotide. Nicotinate D-ribonucleotide + Diphosphate + CO2 <=> Quinolinate + 5-Phospho-alpha-D-ribose 1-diphosphate (R03348, EC 2.4.2.19). Catalysed by nicotinate-nucleotide pyrophosphorylase (carboxylating): HPSA_07780.
4. Nicotinate D-ribonucleotide <=> Deamino-NAD+. ATP + Nicotinate D-ribonucleotide <=> Diphosphate + Deamino-NAD+ (R03005, EC 2.7.7.18). Catalysed by nicotinate-nucleotide adenylyltransferase: HPSA_06575.
5. Deamino-NAD+ => NAD+. ATP + Deamino-NAD+ + Ammonia <=> AMP + Diphosphate + NAD+ (R00189, EC 6.3.1.5). Catalysed by NAD+ synthase: HPSA_01675.

Further reactions
  Nicotinate D-ribonucleotide => Nicotinate D-ribonucleoside. Nicotinate D-ribonucleotide + H2O <=> Nicotinate D-ribonucleoside + Orthophosphate (R03346, EC 3.1.3.5). Catalysed by 5'/3'-nucleotidase: surE (HPSA_04505).
  Nicotinate D-ribonucleoside <=> Nicotinate. Nicotinate D-ribonucleoside + Orthophosphate <=> Nicotinate + alpha-D-Ribose 1-phosphate + H+ (R02295, EC 2.4.2.1). Catalysed by purine-nucleoside phosphorylase: HPSA_05775.
  Nicotinamide D-ribonucleotide <=> NAD+. ATP + Nicotinamide D-ribonucleotide <=> Diphosphate + NAD+ (R00137, EC 2.7.7.18). Catalysed by nicotinate-nucleotide adenylyltransferase: HPSA_06575.
  NAD+ => NADP+. ATP + NAD+ <=> ADP + NADP+ (R00104, EC 2.7.1.23). Catalysed by NAD+ kinase: HPSA_07395.
  NAD+ => Nicotinamide. NAD+ + Histone N6-acetyl-L-lysine + H2O <=> Nicotinamide + Histone-L-lysine + O-Acetyl-ADP-ribose + H+ (R10633, EC 2.3.1.286). Catalysed by NAD-dependent protein deacetylase/lipoamidase: HPSA_06190.
  NAD+ => Nicotinamide. NAD+ + Protein N6-acetyl-L-lysine + H2O <=> Nicotinamide + Protein lysine + O-Acetyl-ADP-ribose + H+ (R10634, EC 2.3.1.286). Catalysed by NAD-dependent protein deacetylase/lipoamidase: HPSA_06190.
  Nicotinamide D-ribonucleotide => Nicotinamide-beta-riboside. Nicotinamide D-ribonucleotide + H2O <=> Nicotinamide-beta-riboside + Orthophosphate (R02323, EC 3.1.3.5). Catalysed by 5'/3'-nucleotidase: surE.
  Nicotinamide-beta-riboside <=> Nicotinamide. Nicotinamide-beta-riboside + Orthophosphate <=> Nicotinamide + alpha-D-Ribose 1-phosphate (R02294, EC 2.4.2.1). Catalysed by purine-nucleoside phosphorylase: HPSA_05775.
